I48 (AGStecher/OMM12-Resource): heterolactic fermentation
Organism: Bacteroides caecimuris
32 reactions and 12 genes.

1. acetyl-CoA:phosphate acetyltransferase (rxn00173_c0), EC 2.3.1.8
   Phosphate + Acetyl-CoA ⇌ CoA + Acetylphosphate  (cytosol)
   Genes: QQR18919_1

2. ATP:D-glucose 6-phosphotransferase (rxn00216_c0), EC 2.7.1.1, 2.7.1.2
   D-Glucose + ATP → H+ + ADP + D-glucose-6-phosphate  (cytosol)
   Genes: QQR16278_1

3. D-glucose-6-phosphate aldose-ketose-isomerase (rxn00558_c0), EC 5.3.1.9
   D-glucose-6-phosphate ⇌ D-fructose-6-phosphate  (cytosol)
   Genes: QQR16596_1

4. beta-D-Glucose 6-phosphate ketol-isomerase (rxn02380_c0), EC 5.3.1.9
   beta-D-Glucose 6-phosphate ⇌ D-fructose-6-phosphate  (cytosol)
   Genes: QQR16596_1

5. D-glucose-6-phosphate:NADP+ 1-oxidoreductase (rxn00604_c0), EC 1.1.1.49
   NADP + D-glucose-6-phosphate ⇌ H+ + NADPH + 6-phospho-D-glucono-1-5-lactone  (cytosol)
   Genes: QQR17779_1

6. beta-D-Glucose-6-phosphate:NADP+ 1-oxoreductase (rxn01975_c0), EC 1.1.1.49
   NADP + beta-D-Glucose 6-phosphate ⇌ H+ + NADPH + 6-phospho-D-glucono-1-5-lactone  (cytosol)
   Genes: QQR17779_1

7. D-glucose-6-phosphate:NADP+ 1-oxidoreductase (rxn15072_c0), EC 1.1.1.49
   NADP + 6-O-phosphonato-alpha-D-glucopyranose ⇌ H+ + NADPH + 6-phospho-D-glucono-1-5-lactone  (cytosol)
   Genes: QQR17779_1

8. alpha-D-Glucose 6-phosphate ketol-isomerase (rxn01977_c0), EC 5.3.1.9
   D-glucose-6-phosphate ⇌ beta-D-Glucose 6-phosphate  (cytosol)
   Genes: QQR16596_1

9. 2-phospho-D-glycerate hydro-lyase (phosphoenolpyruvate-forming) (rxn00459_c0), EC 4.2.1.11
   2-Phospho-D-glycerate ⇌ H2O + Phosphoenolpyruvate  (cytosol)
   Genes: QQR18251_1

10. ATP:pyruvate 2-O-phosphotransferase (rxn00148_c0), EC 2.7.1.40
   H+ + ADP + Phosphoenolpyruvate → Pyruvate + ATP  (cytosol)
   Genes: QQR15969_1

11. (R)-Lactate:NAD+ oxidoreductase (rxn00500_c0), EC 1.1.1.28
   NAD + D-Lactate ⇌ Pyruvate + H+ + NADH  (cytosol)
   Genes: QQR16962_1

12. GTP:pyruvate 2-O-phosphotransferase (rxn00304_c0), EC 2.7.1.40
   H+ + Phosphoenolpyruvate + GDP → Pyruvate + GTP  (cytosol)
   Genes: QQR15969_1

13. CTP:pyruvate 2-O-phosphotransferase (rxn00411_c0), EC 2.7.1.40
   H+ + Phosphoenolpyruvate + CDP → Pyruvate + CTP  (cytosol)
   Genes: QQR15969_1

14. UTP:pyruvate 2-O-phosphotransferase (rxn00460_c0), EC 2.7.1.40
   H+ + UDP + Phosphoenolpyruvate → Pyruvate + UTP  (cytosol)
   Genes: QQR15969_1

15. ITP:pyruvate 2-O-phosphotransferase (rxn00517_c0), EC 2.7.1.40
   H+ + Phosphoenolpyruvate + IDP → Pyruvate + ITP  (cytosol)
   Genes: QQR15969_1

16. dATP:pyruvate 2-O-phosphotransferase (rxn00840_c0), EC 2.7.1.40
   H+ + Phosphoenolpyruvate + dADP → Pyruvate + dATP  (cytosol)
   Genes: QQR15969_1

17. dGTP:pyruvate 2-O-phosphotransferase (rxn01354_c0), EC 2.7.1.40
   H+ + Phosphoenolpyruvate + dGDP → Pyruvate + dGTP  (cytosol)
   Genes: QQR15969_1

18. NTP:pyruvate O2-phosphotransferase (rxn01667_c0), EC 2.7.1.40
   H+ + Phosphoenolpyruvate + NDP → Pyruvate + NTP  (cytosol)
   Genes: QQR15969_1

19. ATP:D-fructose 6-phosphotransferase (rxn00547_c0), EC 2.7.1.4
   ATP + D-Fructose → H+ + ADP + D-fructose-6-phosphate  (cytosol)

20. Glycerol:NAD+ oxidoreductase (rxn00763_c0), EC 1.1.1.21, 1.1.1.139
   NAD + Glycerol ⇌ H+ + NADH + D-Glyceraldehyde  (cytosol)
   Genes: QQR16209_1

21. D-Glyceraldehyde-3-phosphate:NAD+ oxidoreductase(phosphorylating) (rxn00781_c0), EC 1.2.1.12
   Phosphate + NAD + Glyceraldehyde3-phosphate ⇌ H+ + NADH + 1,3-Bisphospho-D-glycerate  (cytosol)
   Genes: QQR18538_1

22. ATP:3-phospho-D-glycerate 1-phosphotransferase (rxn01100_c0), EC 2.7.2.3
   ATP + 3-Phosphoglycerate ⇌ ADP + 1,3-Bisphospho-D-glycerate  (cytosol)
   Genes: QQR16845_1

23. 2,3-bisphospho-D-glycerate 2-phosphohydrolase (rxn01104_c0), EC 5.4.2.11, 3.1.3.13
   H2O + DPG → 2 H+ + Phosphate + 3-Phosphoglycerate  (cytosol)

24. 2-Phospho-D-glycerate 2,3-phosphomutase (rxn01106_c0), EC 5.4.2.12
   2-Phospho-D-glycerate ⇌ 3-Phosphoglycerate  (cytosol)
   Genes: QQR19112_1

25. D-Ribulose-5-phosphate 3-epimerase (rxn01116_c0), EC 5.1.3.1
   D-Ribulose5-phosphate ⇌ D-Xylulose5-phosphate  (cytosol)
   Genes: QQR18719_1

26. ATP:beta-D-glucose 6-phosphotransferase (rxn01169_c0), EC 2.7.1.1, 2.7.1.2
   beta-D-Glucose + ATP → H+ + ADP + beta-D-Glucose 6-phosphate  (cytosol)
   Genes: QQR16278_1

27. 3-Phospho-D-erythronate hydro-lyase (rxn02936_c0), EC 4.2.1.11
   3-Phospho-D-erythronate ⇌ H2O + Phosphoenol-4-deoxy-3-tetrulosonate  (cytosol)
   Genes: QQR18251_1

28. ATP:D-fructose 6-phosphotransferase (rxn15081_c0), EC 2.7.1.4
   ATP + D-Fructose → H+ + ADP + 6-O-phosphonato-beta-D-fructofuranose  (cytosol)

29. alpha-D-Glucose 6-phosphate ketol-isomerase (rxn15364_c0), EC 5.3.1.9
   6-O-phosphonato-alpha-D-glucopyranose ⇌ 6-O-phosphonato-beta-D-fructofuranose  (cytosol)
   Genes: QQR16596_1

30. ATP:alpha-D-glucose 6-phosphotransferase (rxn15249_c0), EC 2.7.1.1, 2.7.1.2
   ATP + ALPHA-D-GLUCOSE → H+ + ADP + 6-O-phosphonato-alpha-D-glucopyranose  (cytosol)
   Genes: QQR16278_1

31. ATP:D-fructose 6-phosphotransferase (rxn15435_c0), EC 2.7.1.4
   ATP + FRUCTOSE → H+ + ADP + 6-O-phosphonato-beta-D-fructofuranose  (cytosol)

32. Ribulose Phosphate 3 Epimerase (rxn33862_c0), EC 5.1.3.1
   L-ribulose-5-phosphate ⇌ L-Xylulose 5-phosphate  (cytosol)
   Genes: QQR18719_1

Genes: QQR15969_1, QQR18919_1, QQR16278_1, QQR18251_1, QQR16962_1, QQR16596_1, QQR17779_1, QQR16209_1, QQR18538_1, QQR16845_1, QQR19112_1, QQR18719_1